One subsystem of Path2Models BMID000000141206, a genome-scale metabolic model of Bacillus subtilis subsp. spizizenii (strain ATCC 23059 / NRRL B-14472 / W23): 17 reactions and 20 genes.
The model assigns no subsystems; reactions are grouped by the KEGG pathway of their KEGG reaction, so a group may be only a fragment of its pathway. Arrows are two-way because the pipeline did not curate directions.

- H(+) + H2O + 4-Imidazolone-5-propanoate <-> H(+) + N-formimidoyl-L-glutamate(1-) in the intracellular. 4-imidazolone-5-propanoate amidohydrolase (EC 3.5.2.7), encoded by BSUW23_19645.
- H2O + N-formimidoyl-L-glutamate(1-) <-> formamide + L-glutamate in the intracellular. N-Formimino-L-glutamate formiminohydrolase (EC 3.5.3.8), encoded by BSUW23_19650.
- 3-(imidazol-4-yl)-2-oxopropyl phosphate(2-) + L-glutamate <-> L-histidinol phosphate(1-) + 2-oxoglutarate in the intracellular. 5-Amino-2-oxopentanoate:2-oxoglutarate aminotransferase (EC 2.6.1.9), encoded by BSUW23_11095.
- L-histidinol(1+) + phosphate <-> L-histidinol phosphate(1-) + H2O in the intracellular. L-Histidinol-phosphate phosphohydrolase (EC 3.1.3.15), encoded by BSUW23_14350.
- H(+) + D-erythro-1-(imidazol-4-yl)glycerol 3-phosphate(2-) + 5-amino-1-(5-phospho-D-ribosyl)imidazole-4-carboxamide(2-) + L-glutamate <-> 5-[(5-phospho-1-deoxy-D-ribulos-1-ylimino)methylamino]-1-(5-phospho-D-ribosyl)imidazole-4-carboxamide + L-glutamine zwitterion in the intracellular. R04558 (EC 2.4.2.-, 4.1.3.-), encoded by BSUW23_17090 or BSUW23_17100.
- 1-(5-phospho-D-ribosyl)-5-[(5-phospho-D-ribosylamino)methylideneamino]imidazole-4-carboxamide(4-) <-> 5-[(5-phospho-1-deoxy-D-ribulos-1-ylimino)methylamino]-1-(5-phospho-D-ribosyl)imidazole-4-carboxamide in the intracellular. N-(5'-Phospho-D-ribosylformimino)-5-amino-1- (5''-phospho-D-ribosyl)-4-imidazolecarboxamide ketol-isomerase (EC 5.3.1.16), encoded by BSUW23_17095.
- L-glutamate + 5-formimidoyltetrahydrofolate(2-) <-> N-formimidoyl-L-glutamate(1-) + (6S)-5,6,7,8-tetrahydrofolate in the intracellular. 5-Formiminotetrahydrofolate:L-glutamate N-formiminotransferase (EC 2.1.2.5, 4.3.1.4), encoded by BSUW23_19650.
- H(+) + 4-Imidazolone-5-propanoate <-> H(+) + H2O + trans-urocanate in the intracellular. 4,5-Dihydro-4-oxo-5-imidazolepropanoate hydro-lyase (EC 4.2.1.49), encoded by BSUW23_19640.
- NH4(+) + trans-urocanate <-> L-histidine zwitterion in the intracellular. L-histidine ammonia-lyase (urocanate-forming) (EC 4.3.1.3), encoded by BSUW23_19635.
- H2O + L-histidinal + NAD(+) <-> 2 H(+) + NADH(2-) + L-histidine zwitterion in the intracellular. L-histidinal:NAD+ oxidoreductase (EC 1.1.1.23), encoded by BSUW23_17110.
- 2 H(+) + NADH(2-) + imidazole-4-acetate <-> imidazole-4-acetaldehyde + H2O + NAD(+) in the intracellular. Imidazole acetaldehyde:NAD+ oxidoreductase (EC 1.2.1.3), encoded by BSUW23_01265 or BSUW23_03745 or BSUW23_10320 or BSUW23_18755 or BSUW23_19900.
- H(+) + NADH(2-) + L-histidinal <-> L-histidinol(1+) + NAD(+) in the intracellular. L-Histidinol:NAD+ oxidoreductase (EC 1.1.1.23), encoded by BSUW23_17110.
- H2O + N(tele)-methylhistaminium + dioxygen <-> NH4(+) + hydrogen peroxide + 1-methylimidazole-4-acetaldehyde in the intracellular. N-Methylhistamine:oxygen oxidoreductase (deaminating) (copper-containing) (EC 1.4.3.4), encoded by BSUW23_10185.
- ATP + 5-phosphoribosyl diphosphate <-> diphosphate(3-) + 1-(5-phospho-D-ribosyl)-ATP in the intracellular. 1-(5-phospho-D-ribosyl)-ATP:diphosphate phospho-alpha-D-ribosyl-transferase (EC 2.4.2.17), encoded by BSUW23_17115 or BSUW23_17120.
- H(+) + diphosphate(3-) + 1-(5-phosphoribosyl)-5'-AMP <-> 1-(5-phospho-D-ribosyl)-ATP + H2O in the intracellular. Phosphoribosyl-ATP pyrophosphohydrolase (EC 3.6.1.31), encoded by BSUW23_17085.
- 3-(imidazol-4-yl)-2-oxopropyl phosphate(2-) + H2O <-> D-erythro-1-(imidazol-4-yl)glycerol 3-phosphate(2-) in the intracellular. D-erythro-1-(Imidazol-4-yl)glycerol 3-phosphate hydro-lyase (EC 4.2.1.19), encoded by BSUW23_17105.
- 1-(5-phospho-D-ribosyl)-5-[(5-phospho-D-ribosylamino)methylideneamino]imidazole-4-carboxamide(4-) <-> 1-(5-phosphoribosyl)-5'-AMP + H2O in the intracellular. 1-(5-phospho-D-ribosyl)-AMP 1,6-hydrolase (EC 3.5.4.19), encoded by BSUW23_17085.

Genes: BSUW23_19650, BSUW23_19645, BSUW23_19640, BSUW23_19635, BSUW23_01265, BSUW23_03745, BSUW23_10320, BSUW23_18755, BSUW23_19900, BSUW23_10185, BSUW23_17115, BSUW23_17120, BSUW23_17110, BSUW23_14350, BSUW23_11095, BSUW23_17105, BSUW23_17095, BSUW23_17085, BSUW23_17090, BSUW23_17100

Subsystem: Histidine metabolism